EMBL GEMs Bradyrhizobium elkanii USDA 76: Glutamate metabolism
Organism: Bradyrhizobium elkanii USDA 76
5 reactions and 9 genes.
The model file names no subsystems; reactions are grouped by the subsystem or pathway that their identifiers have in BiGG, VMH, KEGG or MetaCyc, so a group may be only a fragment of its pathway.

1. Glutaminase (GLUNpp), EC 6.3.5.5
   L-Glutamine + H2O -> L-Glutamate + Ammonium  (periplasm)
   Genes: JEY66_RS06845 [WP_016846966_1]

2. Glutamine synthetase (GLNS), EC 6.3.1.2
   ATP + L-Glutamate + Ammonium -> ADP + L-Glutamine + H+ + Phosphate  (cytosol)
   Genes: JEY66_RS39365 [WP_016841105_1] or glnA [WP_016841591_1] or JEY66_RS33450 [WP_016841940_1] or JEY66_RS25755 [WP_016843026_1] or glnA [WP_018271875_1]

3. Glutaminase (GLUN), EC 6.3.5.5
   L-Glutamine + H2O -> L-Glutamate + Ammonium  (cytosol)
   Genes: JEY66_RS06845 [WP_016846966_1] or glsA [WP_018271143_1] or glsA [WP_018272117_1]

4. Glutamate dehydrogenase  NAD (GLUDxi), EC 1.4.1.4
   L-Glutamate + H2O + Nicotinamide adenine dinucleotide -> 2-Oxoglutarate + H+ + Nicotinamide adenine dinucleotide - reduced + Ammonium  (cytosol)
   Genes: JEY66_RS01345 [WP_016843581_1]

5. Glutamate synthase (NADPH) (GLUSy), EC 1.4.1.13
   2-Oxoglutarate + L-Glutamine + H+ + Nicotinamide adenine dinucleotide phosphate - reduced -> 2 L-Glutamate + Nicotinamide adenine dinucleotide phosphate  (cytosol)
   Genes: JEY66_RS37870 [WP_018269708_1] and gltB [WP_018269709_1]

Genes: JEY66_RS39365, glnA, JEY66_RS33450, JEY66_RS25755, JEY66_RS01345, JEY66_RS06845, glsA, JEY66_RS37870, gltB